Taurine and hypotaurine metabolism in Bordetella hinzii
Subsystem of KBase model GCF_001078275.1, a genome-scale metabolic model of Bordetella hinzii. It holds 3 reactions and 3 genes.
The model file names no subsystems; reactions are grouped by the subsystem or pathway that their identifiers have in BiGG, VMH, KEGG or MetaCyc, so a group may be only a fragment of its pathway.

1. ATP:acetate phosphotransferase, EC 2.7.2.1, 2.7.2.15
   ATP + Acetate <=> ADP + Acetylphosphate  (cytosol)
   Genes: ACR54_RS07455

2. acetyl-CoA:phosphate acetyltransferase, EC 2.3.1.8
   Phosphate + Acetyl-CoA <=> CoA + Acetylphosphate  (cytosol)
   Genes: ACR54_RS07460

3. Taurine, 2-oxoglutarate:O2 oxidoreductase (sulfite-forming), EC 1.14.11.17
   O2 + 2-Oxoglutarate + Taurine => CO2 + Succinate + Sulfite + Aminoacetaldehyde  (cytosol)
   Genes: ACR54_RS11820